"Biomass" in an organism or community that the file does not name
Subsystem of iPfu, Genome-scale metabolic model of Pyrococcus furiosus Strain DSM 3638 (zhanglab/GEM-iPfu), a genome-scale metabolic model of an organism or community that the file does not name. It holds 8 reactions.

1. Carbohydrate (carb_met)
   1.56 Starch (n=4) <=> Carbohydrate  (cytosol)

2. Biomass (Biomass_Pfu)
   0.01 Carbohydrate + 0.04 DNA + 0.05 Lipids + 0.00112 Polyamine + 0.63 Protein + 0.24 RNA + 0.01379 Trace elements <=> Biomass  (cytosol)

3. DNA dry weight (dna_met)
   4.1078 H2O + 4.1078 ATP + 0.60796 dATP + 0.419 dGTP + 0.419 dCTP + 0.60796 dTTP <=> 4.1078 ADP + 4.1078 Phosphate + 2.05391 Diphosphate + DNA  (cytosol)
   Evidence: PMID 11210495

4. Core lipids (lps_core_met)
   0.1933 2,3-di-O-phytanyl-sn-glycerol-1-phospho-3’-sn-glycerol + 0.1742 2,3-O-phytanyl-sn-glycero-1-phospho-myo-inositol + 0.5287 Glycerol-dialklyl-glycerol-tetraethers <=> Lipids  (cytosol)
   Evidence: PMID 23915818, 16243780
   Note: "experimental measured core lipids in Pfu were only C20 and C40 (supported by pmid: 23915818), for C20 Pfu only contained archaetidylglycerol (AG) and archaetidylinositol (AI)(supported by pmid: 16243780), the composition of C20 vs. C40 (31.2% vs. 68.8%) was introduced from the literature https://doi.org/10.5650/jos.53.41."

5. Polyamine (pla_met)
   0.179 Putrescine + 0.179 Spermidine + 0.5222 Spermine + 0.373 N4-Aminopropylspermidine + 2.9838 N4-Bis(aminopropyl)spermidine <=> Polyamine  (cytosol)
   Note: "polyamines should be positively charged under physiological pH, but now except C21010 other compounds are netural charged."

6. protein dry weight (pro_met)
   15.2485 H2O + 15.2485 GTP + 0.5036 L-Alanyl-tRNA(Ala) + 0.6189 L-Lysine-tRNA (Lys) + 0.7682 L-Leucyl-tRNA(Leu) + 0.4047 L-Arginyl-tRNA(Arg) + 0.547 Glycyl-tRNA(Gly) + 0.1712 L-Methionyl-tRNA (Met) + 0.3718 L-Seryl-tRNA(Ser) + 0.6018 L-Valyl-tRNA(Val) + 0.3268 L-Prolyl-tRNA(Pro) + 0.3043 L-Tyrosyl-tRNA(Tyr) + 0.3351 L-Aspartyl-tRNA(Asp) + 0.6873 L-Glutamyl-tRNA(Glu) + 0.115 L-Histidyl-tRNA(His) + 0.3352 L-Threonyl-tRNA(Thr) + 0.0447 L-Cysteinyl-tRNA(Cys) + 0.6677 L-Isoleucyl-tRNA(Ile) + 0.2635 L-Asparaginyl-tRNA(Asn) + 0.3342 L-Phenylalanyl-tRNA(Phe) + 0.0914 L-Tryptophanyl-tRNA(Trp) + 0.1319 L-glutaminyl-tRNA(gln) <=> 15.2485 Phosphate + 15.2485 GDP + 0.3043 tRNA(Tyr) + 0.5036 tRNA(Ala) + 0.4047 tRNA(Arg) + 0.2635 tRNA(Asn) + 0.3351 tRNA(Asp) + 0.0447 tRNA(Cys) + 0.1319 tRNA(Gln) + 0.6873 tRNA(Glu) + 0.547 tRNA(Gly) + 0.115 tRNA(His) + 0.6677 tRNA(Ile) + 0.7682 tRNA(Leu) + 0.6189 tRNA(Lys) + 0.1712 tRNA(Met) + 0.3342 tRNA(Phe) + 0.3268 tRNA(Pro) + 0.3718 tRNA(Ser) + 0.3352 tRNA(Thr) + 0.0914 tRNA(Trp) + 0.6018 tRNA(Val) + Protein  (cytosol)
   Evidence: PMID 11210495

7. RNA dry weight (rna_met)
   3.9914 H2O + 4.6519 ATP + 0.4847 GTP + 0.3352 CTP + 0.5152 UTP <=> 3.9914 ADP + 3.9914 Phosphate + 1.9957 Diphosphate + RNA  (cytosol)
   Evidence: PMID 11210495

8. Trace element (trace_met)
   0.1595 NAD + 0.0073 NADH + 0.029 NADPH + 0.0073 NADP + 0.0004 Coenzyme A (CoA) + 0.0036 Flavin adenine dinucleotide oxidized (FAD) + 0.0725 AMP + 0.0073 Acetyl-CoA (AcCoA) + 0.2175 UDPglucose + 1.151 Sulfate + 0.0162 Thiamine diphosphate + 0.3272 Calcium + 0.0002 Succinyl-CoA (SucCoA) + 0.0073 5,6,7,8-Tetrahydrofolate (THF) + 12.2683 potassium + 1.3812 Chloride + 0.8179 Ammonium + 0.4907 Ferric ion, (Fe3+) <=> Trace elements  (cytosol)
   Note: "contain cofactors, cation, anion and other trace elements in cell"